A KEGG organism pathway
Organism: Brucella suis bv. 1 (Prokaryotes > Bacteria > Alphaproteobacteria > Brucella) (part 4 of 8)
Projected from a reference pathway through KEGG orthologs, so not all of it need apply to this organism.

Reaction sequence 52:
10. Hydrogenobyrinate <=> Hydrogenobyrinate a,c diamide. Hydrogenobyrinate + 2 L-Glutamine + 2 ATP + 2 H2O <=> Hydrogenobyrinate a,c diamide + 2 Orthophosphate + 2 L-Glutamate + 2 ADP (R05224, EC 6.3.5.9). Catalysed by cobyrinic acid a,c-diamide synthase: cobB.
11. Hydrogenobyrinate a,c diamide <=> Cob(II)yrinate a,c diamide. Hydrogenobyrinate a,c diamide + Cobalt ion + ATP + H2O <=> Cob(II)yrinate a,c diamide + Orthophosphate + ADP + H+ (R05227, EC 6.6.1.2). Catalysed by cobaltochelatase CobN: cobN (BSS2_I1273); cobaltochelatase CobS: BSS2_I1956; cobaltochelatase CobT: BSS2_I1955.

Reaction sequence 53 (genes listed for only part of it):
1. Pyruvate <=> (S)-2-Acetolactate. (S)-2-Acetolactate + CO2 <=> 2 Pyruvate (R00226, EC 2.2.1.6). Catalysed by acetolactate synthase I/II/III large subunit: ilvB (BSS2_I1349), BSS2_II0896; acetolactate synthase I/III small subunit: ilvH (BSS2_I1348).
2. (S)-2-Acetolactate <=> 3-Hydroxy-3-methyl-2-oxobutanoic acid (R05071, EC 1.1.1.86). Catalysed by ketol-acid reductoisomerase: ilvC (BSS2_I1340).
3. 3-Hydroxy-3-methyl-2-oxobutanoic acid => (R)-2,3-Dihydroxy-3-methylbutanoate. (R)-2,3-Dihydroxy-3-methylbutanoate + NADP+ <=> 3-Hydroxy-3-methyl-2-oxobutanoic acid + NADPH + H+ (R04440, EC 1.1.1.86). Catalysed by ketol-acid reductoisomerase: ilvC.
- Alternative to steps 2-3: (S)-2-Acetolactate => (R)-2,3-Dihydroxy-3-methylbutanoate. (R)-2,3-Dihydroxy-3-methylbutanoate + NADP+ <=> (S)-2-Acetolactate + NADPH + H+ (R04439, EC 1.1.1.86). Catalysed by ketol-acid reductoisomerase: ilvC.
4. (R)-2,3-Dihydroxy-3-methylbutanoate <=> 3-Methyl-2-oxobutanoic acid. (R)-2,3-Dihydroxy-3-methylbutanoate <=> 3-Methyl-2-oxobutanoic acid + H2O (R04441, EC 4.2.1.9). Catalysed by dihydroxy-acid dehydratase: ilvD (BSS2_I0097).
5. 3-Methyl-2-oxobutanoic acid <=> L-Valine. Reaction R01214. No gene is listed for this step.
6. New starting compound: 2-Oxobutanoate <=> (S)-2-Aceto-2-hydroxybutanoate. Pyruvate + 2-Oxobutanoate <=> (S)-2-Aceto-2-hydroxybutanoate + CO2 (R08648, EC 2.2.1.6). Catalysed by acetolactate synthase I/II/III large subunit: ilvB, BSS2_II0896; acetolactate synthase I/III small subunit: ilvH.
7. (S)-2-Aceto-2-hydroxybutanoate <=> (R)-3-Hydroxy-3-methyl-2-oxopentanoate (R05069, EC 1.1.1.86). Catalysed by ketol-acid reductoisomerase: ilvC.
8. (R)-3-Hydroxy-3-methyl-2-oxopentanoate => (R)-2,3-Dihydroxy-3-methylpentanoate. (R)-2,3-Dihydroxy-3-methylpentanoate + NADP+ <=> (R)-3-Hydroxy-3-methyl-2-oxopentanoate + NADPH + H+ (R05068, EC 1.1.1.86). Catalysed by ketol-acid reductoisomerase: ilvC.
9. (R)-2,3-Dihydroxy-3-methylpentanoate <=> (S)-3-Methyl-2-oxopentanoic acid. (R)-2,3-Dihydroxy-3-methylpentanoate <=> (S)-3-Methyl-2-oxopentanoic acid + H2O (R05070, EC 4.2.1.9). Catalysed by dihydroxy-acid dehydratase: ilvD.
10. (S)-3-Methyl-2-oxopentanoic acid <=> L-Isoleucine. Reaction R02199. No gene is listed for this step.

Reaction sequence 54 (genes listed for only part of it):
1. UDP-N-acetyl-alpha-D-glucosamine <=> UDP-3-O-(3-hydroxytetradecanoyl)-N-acetylglucosamine. (3R)-3-Hydroxytetradecanoyl-[acyl-carrier protein] + UDP-N-acetyl-alpha-D-glucosamine <=> Acyl-carrier protein + UDP-3-O-(3-hydroxytetradecanoyl)-N-acetylglucosamine (R04567, EC 2.3.1.129). Catalysed by UDP-N-acetylglucosamine acyltransferase: lpxA (BSS2_I1120).
2. UDP-3-O-(3-hydroxytetradecanoyl)-N-acetylglucosamine <=> UDP-3-O-(3-hydroxytetradecanoyl)-D-glucosamine. UDP-3-O-(3-hydroxytetradecanoyl)-N-acetylglucosamine + H2O <=> UDP-3-O-(3-hydroxytetradecanoyl)-D-glucosamine + Acetate (R04587, EC 3.5.1.108). Catalysed by UDP-3-O-[3-hydroxymyristoyl] N-acetylglucosamine deacetylase: lpxC (BSS2_I1384).
3. UDP-3-O-(3-hydroxytetradecanoyl)-D-glucosamine <=> UDP-2,3-bis(3-hydroxytetradecanoyl)glucosamine. UDP-3-O-(3-hydroxytetradecanoyl)-D-glucosamine + (3R)-3-Hydroxytetradecanoyl-[acyl-carrier protein] <=> UDP-2,3-bis(3-hydroxytetradecanoyl)glucosamine + Acyl-carrier protein (R04550, EC 2.3.1.191). Catalysed by UDP-3-O-[3-hydroxymyristoyl] glucosamine N-acyltransferase: lpxD (BSS2_I1122).
4. UDP-2,3-bis(3-hydroxytetradecanoyl)glucosamine <=> Lipid X. UDP-2,3-bis(3-hydroxytetradecanoyl)glucosamine + H2O <=> UMP + Lipid X (R04549, EC 3.6.1.54). Catalysed by UDP-2,3-diacylglucosamine hydrolase: BSS2_I1119.
5. UDP-2,3-bis(3-hydroxytetradecanoyl)glucosamine + Lipid X <=> Lipid A disaccharide. UDP-2,3-bis(3-hydroxytetradecanoyl)glucosamine + Lipid X <=> UDP + Lipid A disaccharide (R04606, EC 2.4.1.182). Catalysed by lipid-A-disaccharide synthase: lpxB (BSS2_I1118).
6. Lipid A disaccharide <=> 2,3,2'3'-Tetrakis(3-hydroxytetradecanoyl)-D-glucosaminyl-1,6-beta-D-glucosamine 1,4'-bisphosphate. ATP + Lipid A disaccharide <=> ADP + 2,3,2'3'-Tetrakis(3-hydroxytetradecanoyl)-D-glucosaminyl-1,6-beta-D-glucosamine 1,4'-bisphosphate (R04657, EC 2.7.1.130). Catalysed by tetraacyldisaccharide 4'-kinase: lpxK (BSS2_II0204).
7. 2,3,2'3'-Tetrakis(3-hydroxytetradecanoyl)-D-glucosaminyl-1,6-beta-D-glucosamine 1,4'-bisphosphate <=> 3-Deoxy-D-manno-octulosonyl-lipid IV(A). 2,3,2'3'-Tetrakis(3-hydroxytetradecanoyl)-D-glucosaminyl-1,6-beta-D-glucosamine 1,4'-bisphosphate + CMP-3-deoxy-D-manno-octulosonate <=> 3-Deoxy-D-manno-octulosonyl-lipid IV(A) + CMP (R04658, EC 2.4.99.12). Catalysed by 3-deoxy-D-manno-octulosonic-acid transferase: kdtA (BSS2_II0203).
8. 3-Deoxy-D-manno-octulosonyl-lipid IV(A) <=> KDO2-lipid IVA. 3-Deoxy-D-manno-octulosonyl-lipid IV(A) + CMP-3-deoxy-D-manno-octulosonate <=> KDO2-lipid IVA + CMP (R05074, EC 2.4.99.13). Catalysed by 3-deoxy-D-manno-octulosonic-acid transferase: kdtA.
9. KDO2-lipid IVA <=> Lauroyl-KDO2-lipid IV(A). Dodecanoyl-[acyl-carrier protein] + KDO2-lipid IVA <=> Lauroyl-KDO2-lipid IV(A) + Acyl-carrier protein (R05146, EC 2.3.1.241). Catalysed by Kdo2-lipid IVA lauroyltransferase/acyltransferase: BSS2_I0833.
10. Lauroyl-KDO2-lipid IV(A) <=> KDO2-lipid A. Reaction R05075. No gene is listed for this step.

Reaction sequence 55 (genes listed for only part of it):
1. Cob(II)yrinate a,c diamide <=> Adenosyl cobyrinate a,c diamide. 2 ATP + 2 Cob(II)yrinate a,c diamide + [Reduced NADPH---hemoprotein reductase] <=> 2 Triphosphate + 2 Adenosyl cobyrinate a,c diamide + [Oxidized NADPH---hemoprotein reductase] (R12184, EC 2.5.1.17). Catalysed by cob(I)alamin adenosyltransferase: BSS2_I1909; cob(I)alamin adenosyltransferase: cobO (BSS2_I1272).
2. Adenosyl cobyrinate a,c diamide <=> Adenosyl cobyrinate hexaamide. Adenosyl cobyrinate a,c diamide + 4 L-Glutamine + 4 ATP + 4 H2O <=> Adenosyl cobyrinate hexaamide + 4 L-Glutamate + 4 Orthophosphate + 4 ADP (R05225, EC 6.3.5.10). Catalysed by adenosylcobyric acid synthase: cobQ (BSS2_I1278).
3. Adenosyl cobyrinate hexaamide <=> Adenosyl cobinamide. ATP + Adenosyl cobyrinate hexaamide + (R)-1-Aminopropan-2-ol <=> ADP + Orthophosphate + Adenosyl cobinamide (R07302, EC 6.3.1.10). Catalysed by cobalamin biosynthesis protein CobC: cobC (BSS2_I1262); adenosylcobinamide-phosphate synthase: cobD (BSS2_I1261).
4. Adenosyl cobinamide <=> Adenosyl cobinamide phosphate. Adenosyl cobinamide + ATP <=> Adenosyl cobinamide phosphate + ADP (R05221, EC 2.7.1.156). Catalysed by adenosylcobinamide kinase / adenosylcobinamide-phosphate guanylyltransferase: cobU (BSS2_I1275). Alternatively: Adenosyl cobinamide + GTP <=> Adenosyl cobinamide phosphate + GDP (R06558, EC 2.7.1.156). Catalysed by adenosylcobinamide kinase / adenosylcobinamide-phosphate guanylyltransferase: cobU.
- Alternative to steps 3-4: Adenosyl cobyrinate hexaamide <=> Adenosyl cobinamide phosphate. Adenosyl cobyrinate hexaamide + D-1-Aminopropan-2-ol O-phosphate + ATP <=> Adenosyl cobinamide phosphate + ADP + Orthophosphate (R06529, EC 6.3.1.10). Catalysed by cobalamin biosynthesis protein CobC: cobC; adenosylcobinamide-phosphate synthase: cobD.
5. Adenosyl cobinamide phosphate <=> Adenosine-GDP-cobinamide. Adenosyl cobinamide phosphate + GTP <=> Adenosine-GDP-cobinamide + Diphosphate (R05222, EC 2.7.7.62). Catalysed by adenosylcobinamide kinase / adenosylcobinamide-phosphate guanylyltransferase: cobU.
6. New starting compound: Dimethylbenzimidazole <=> N1-(5-Phospho-alpha-D-ribosyl)-5,6-dimethylbenzimidazole. Nicotinate D-ribonucleotide + Dimethylbenzimidazole <=> Nicotinate + N1-(5-Phospho-alpha-D-ribosyl)-5,6-dimethylbenzimidazole + H+ (R04148, EC 2.4.2.21). Catalysed by nicotinate-nucleotide--dimethylbenzimidazole phosphoribosyltransferase: cobT (BSS2_I0848).
7. N1-(5-Phospho-alpha-D-ribosyl)-5,6-dimethylbenzimidazole <=> alpha-Ribazole. Reaction R04594. No gene is listed for this step.
8. Adenosine-GDP-cobinamide + alpha-Ribazole <=> Cobamide coenzyme. Cobamide coenzyme + GMP <=> Adenosine-GDP-cobinamide + alpha-Ribazole (R05223, EC 2.7.8.26). Catalysed by adenosylcobinamide-GDP ribazoletransferase: cobS (BSS2_I0847).

Reaction sequence 56 (genes listed for only part of it):
1. GTP <=> 2,5-Diamino-6-(5-phospho-D-ribosylamino)pyrimidin-4(3H)-one. GTP + 4 H2O <=> Formate + 2,5-Diamino-6-(5-phospho-D-ribosylamino)pyrimidin-4(3H)-one + 2 Orthophosphate (R00425, EC 3.5.4.25). Catalysed by 3,4-dihydroxy 2-butanone 4-phosphate synthase / GTP cyclohydrolase II: ribAB (BSS2_I0419).
2. 2,5-Diamino-6-(5-phospho-D-ribosylamino)pyrimidin-4(3H)-one <=> 5-Amino-6-(5'-phosphoribosylamino)uracil. 2,5-Diamino-6-(5-phospho-D-ribosylamino)pyrimidin-4(3H)-one + H2O <=> 5-Amino-6-(5'-phosphoribosylamino)uracil + Ammonia (R03459, EC 3.5.4.26). Catalysed by diaminohydroxyphosphoribosylaminopyrimidine deaminase / 5-amino-6-(5-phosphoribosylamino)uracil reductase: ribD (BSS2_I0749).
3. 5-Amino-6-(5'-phosphoribosylamino)uracil <=> 5-Amino-6-(5'-phospho-D-ribitylamino)uracil. 5-Amino-6-(5'-phospho-D-ribitylamino)uracil + NADP+ <=> 5-Amino-6-(5'-phosphoribosylamino)uracil + NADPH + H+ (R03458, EC 1.1.1.193). Catalysed by diaminohydroxyphosphoribosylaminopyrimidine deaminase / 5-amino-6-(5-phosphoribosylamino)uracil reductase: ribD.
4. 5-Amino-6-(5'-phospho-D-ribitylamino)uracil <=> 5-Amino-6-(1-D-ribitylamino)uracil. Reaction R07280. No gene is listed for this step.
5. New starting compound: D-Ribulose 5-phosphate <=> L-3,4-Dihydroxybutan-2-one 4-phosphate. D-Ribulose 5-phosphate <=> L-3,4-Dihydroxybutan-2-one 4-phosphate + Formate (R07281, EC 4.1.99.12). Catalysed by 3,4-dihydroxy 2-butanone 4-phosphate synthase / GTP cyclohydrolase II: ribAB.
6. 5-Amino-6-(1-D-ribitylamino)uracil + L-3,4-Dihydroxybutan-2-one 4-phosphate <=> 6,7-Dimethyl-8-(D-ribityl)lumazine. 5-Amino-6-(1-D-ribitylamino)uracil + L-3,4-Dihydroxybutan-2-one 4-phosphate <=> 6,7-Dimethyl-8-(D-ribityl)lumazine + 2 H2O + Orthophosphate (R04457, EC 2.5.1.78). Catalysed by 6,7-dimethyl-8-ribityllumazine synthase: ribE (BSS2_I0751), ribH (BSS2_II0661).
7. 6,7-Dimethyl-8-(D-ribityl)lumazine <=> Riboflavin. 2 6,7-Dimethyl-8-(D-ribityl)lumazine <=> Riboflavin + 5-Amino-6-(1-D-ribitylamino)uracil (R00066, EC 2.5.1.9). Catalysed by riboflavin synthase: ribE (BSS2_I0750).
8. Riboflavin <=> FMN. ATP + Riboflavin <=> ADP + FMN (R00549, EC 2.7.1.26). Catalysed by riboflavin kinase / FMN adenylyltransferase: ribF (BSS2_II0190).
9. FMN <=> FAD. ATP + FMN <=> Diphosphate + FAD (R00161, EC 2.7.7.2). Catalysed by riboflavin kinase / FMN adenylyltransferase: ribF.

Reaction sequence 57 (genes listed for only part of it):
1. L-Aspartate <=> 4-Phospho-L-aspartate. Reaction R00480 (BSS2_I1810), as in step 1 of reaction sequence 7.
2. 4-Phospho-L-aspartate <=> L-Aspartate 4-semialdehyde. Reaction R02291 (asd), as in step 2 of reaction sequence 7.
3. L-Aspartate 4-semialdehyde <=> L-Homoserine. Reaction R01773 (hom), as in step 3 of reaction sequence 16. Alternatively: Reaction R01775 (hom), as in step 3 of reaction sequence 16.
4. L-Homoserine <=> O-Succinyl-L-homoserine. Succinyl-CoA + L-Homoserine <=> CoA + O-Succinyl-L-homoserine (R01777, EC 2.3.1.46). Catalysed by homoserine O-succinyltransferase/O-acetyltransferase: metA (BSS2_II0462).
5. O-Succinyl-L-homoserine <=> L-Cystathionine. Reaction R03260. No gene is listed for this step.
6. From the product of step 3: L-Homoserine <=> O-Phospho-L-homoserine. Reaction R01771 (thrB), as in step 4 of reaction sequence 16.
7. O-Phospho-L-homoserine <=> L-Cystathionine. Reaction R13363. No gene is listed for this step.
8. L-Cystathionine <=> L-Homocysteine. L-Cystathionine + H2O <=> L-Homocysteine + Ammonia + Pyruvate (R01286, EC 4.4.1.13). Catalysed by cysteine-S-conjugate beta-lyase: metC (BSS2_I0721).
9. L-Homocysteine <=> L-Methionine. 5-Methyltetrahydrofolate + L-Homocysteine <=> Tetrahydrofolate + L-Methionine (R00946, EC 2.1.1.13). Catalysed by 5-methyltetrahydrofolate--homocysteine methyltransferase: metH (BSS2_I0185).

Reaction sequence 58 (genes listed for only part of it):
1. Malonyl-[acyl-carrier protein] <=> Malonyl-[acp] methyl ester. Reaction R09543. No gene is listed for this step.
2. Malonyl-[acp] methyl ester <=> 3-Ketoglutaryl-[acp] methyl ester. Malonyl-[acp] methyl ester + Malonyl-[acyl-carrier protein] <=> 3-Ketoglutaryl-[acp] methyl ester + CO2 + Acyl-carrier protein (R10115, EC 2.3.1.179, 2.3.1.41). Catalysed by 3-oxoacyl-[acyl-carrier-protein] synthase I: fabB; 3-oxoacyl-[acyl-carrier-protein] synthase II: fabF, BSS2_I0835, BSS2_I0836.
3. 3-Ketoglutaryl-[acp] methyl ester <=> 3-Hydroxyglutaryl-[acp] methyl ester. 3-Ketoglutaryl-[acp] methyl ester + NADPH + H+ <=> 3-Hydroxyglutaryl-[acp] methyl ester + NADP+ (R10116, EC 1.1.1.100). Catalysed by 3-oxoacyl-[acyl-carrier protein] reductase: fabG, BSS2_II0029, BSS2_II0739.
4. 3-Hydroxyglutaryl-[acp] methyl ester <=> Enoylglutaryl-[acp] methyl ester. 3-Hydroxyglutaryl-[acp] methyl ester <=> Enoylglutaryl-[acp] methyl ester + H2O (R10117, EC 4.2.1.59). Catalysed by 3-hydroxyacyl-[acyl-carrier-protein] dehydratase: fabZ.
5. Enoylglutaryl-[acp] methyl ester <=> Glutaryl-[acp] methyl ester. Enoylglutaryl-[acp] methyl ester + NADPH + H+ <=> Glutaryl-[acp] methyl ester + NADP+ (R10118, EC 1.3.1.10). Catalysed by enoyl-[acyl-carrier protein] reductase I: fabI-1, fabI-2.
6. Glutaryl-[acp] methyl ester <=> 3-Ketopimeloyl-[acp] methyl ester. Glutaryl-[acp] methyl ester + Malonyl-[acyl-carrier protein] <=> 3-Ketopimeloyl-[acp] methyl ester + CO2 + Acyl-carrier protein (R10119, EC 2.3.1.179, 2.3.1.41). Catalysed by 3-oxoacyl-[acyl-carrier-protein] synthase I: fabB; 3-oxoacyl-[acyl-carrier-protein] synthase II: fabF, BSS2_I0835, BSS2_I0836.
7. 3-Ketopimeloyl-[acp] methyl ester <=> 3-Hydroxypimeloyl-[acp] methyl ester. 3-Ketopimeloyl-[acp] methyl ester + NADPH + H+ <=> 3-Hydroxypimeloyl-[acp] methyl ester + NADP+ (R10120, EC 1.1.1.100). Catalysed by 3-oxoacyl-[acyl-carrier protein] reductase: fabG, BSS2_II0029, BSS2_II0739.
8. 3-Hydroxypimeloyl-[acp] methyl ester <=> Enoylpimeloyl-[acp] methyl ester. 3-Hydroxypimeloyl-[acp] methyl ester <=> Enoylpimeloyl-[acp] methyl ester + H2O (R10121, EC 4.2.1.59). Catalysed by 3-hydroxyacyl-[acyl-carrier-protein] dehydratase: fabZ.
9. Enoylpimeloyl-[acp] methyl ester <=> Pimeloyl-[acyl-carrier protein] methyl ester. Enoylpimeloyl-[acp] methyl ester + NADPH + H+ <=> Pimeloyl-[acyl-carrier protein] methyl ester + NADP+ (R10122, EC 1.3.1.10). Catalysed by enoyl-[acyl-carrier protein] reductase I: fabI-1, fabI-2.
10. Pimeloyl-[acyl-carrier protein] methyl ester <=> Pimeloyl-[acyl-carrier protein]. Reaction R09725. No gene is listed for this step.

Reaction sequence 59 (genes listed for only part of it):
1. L-Leucine <=> 4-Methyl-2-oxopentanoate. Reaction R01090. No gene is listed for this step.
2. 4-Methyl-2-oxopentanoate + Enzyme N6-(lipoyl)lysine => [Dihydrolipoyllysine-residue (2-methylpropanoyl)transferase] S-(3-methylbutanoyl)dihydrolipoyllysine. 4-Methyl-2-oxopentanoate + Thiamin diphosphate <=> 3-Methyl-1-hydroxybutyl-ThPP + CO2 (R07601, EC 1.2.4.4). Catalysed by 2-oxoisovalerate dehydrogenase E1 component subunit alpha: BSS2_II0499; 2-oxoisovalerate dehydrogenase E1 component subunit beta: BSS2_II0500; 2-oxoisovalerate dehydrogenase E1 component: BSS2_II0031. Then: 3-Methyl-1-hydroxybutyl-ThPP + Enzyme N6-(lipoyl)lysine <=> [Dihydrolipoyllysine-residue (2-methylpropanoyl)transferase] S-(3-methylbutanoyl)dihydrolipoyllysine + Thiamin diphosphate (R07602, EC 1.2.4.4). Catalysed by 2-oxoisovalerate dehydrogenase E1 component subunit alpha: BSS2_II0499; 2-oxoisovalerate dehydrogenase E1 component subunit beta: BSS2_II0500; 2-oxoisovalerate dehydrogenase E1 component: BSS2_II0031.
3. [Dihydrolipoyllysine-residue (2-methylpropanoyl)transferase] S-(3-methylbutanoyl)dihydrolipoyllysine <=> 3-Methylbutanoyl-CoA + Enzyme N6-(dihydrolipoyl)lysine. 3-Methylbutanoyl-CoA + Enzyme N6-(dihydrolipoyl)lysine <=> CoA + [Dihydrolipoyllysine-residue (2-methylpropanoyl)transferase] S-(3-methylbutanoyl)dihydrolipoyllysine (R04097, EC 2.3.1.168). Catalysed by 2-oxoisovalerate dehydrogenase E2 component (dihydrolipoyl transacylase): BSS2_II0501.
4. Enzyme N6-(dihydrolipoyl)lysine <=> Enzyme N6-(lipoyl)lysine. Reaction R07618 (lpdA-1, lpdA-2, lpdA-3), as in step 6 of reaction sequence 2.
5. From the product of step 3: 3-Methylbutanoyl-CoA <=> 3-Methylcrotonyl-CoA. 3-Methylbutanoyl-CoA + FAD <=> 3-Methylcrotonyl-CoA + FADH2 (R04095, EC 1.3.8.4, 1.3.8.7). Catalysed by acyl-CoA dehydrogenase: BSS2_II0758; isovaleryl-CoA dehydrogenase: ivd (BSS2_I0019).
6. 3-Methylcrotonyl-CoA <=> 3-Methylglutaconyl-CoA. ATP + 3-Methylcrotonyl-CoA + HCO3- <=> ADP + Orthophosphate + 3-Methylglutaconyl-CoA (R04138, EC 6.4.1.4). Catalysed by 3-methylcrotonyl-CoA carboxylase alpha subunit: BSS2_I0017; 3-methylcrotonyl-CoA carboxylase beta subunit: BSS2_I0018.
7. 3-Methylglutaconyl-CoA <=> (S)-3-Hydroxy-3-methylglutaryl-CoA. (S)-3-Hydroxy-3-methylglutaryl-CoA <=> 3-Methylglutaconyl-CoA + H2O (R02085, EC 4.2.1.18). Catalysed by methylglutaconyl-CoA hydratase: BSS2_I0016.
8. (S)-3-Hydroxy-3-methylglutaryl-CoA <=> Acetoacetate. Reaction R01360. No gene is listed for this step.

Reaction sequence 60 (genes listed for only part of it):
1. D-Glyceraldehyde 3-phosphate + Pyruvate <=> 1-Deoxy-D-xylulose 5-phosphate. Pyruvate + D-Glyceraldehyde 3-phosphate <=> 1-Deoxy-D-xylulose 5-phosphate + CO2 (R05636, EC 2.2.1.7). Catalysed by 1-deoxy-D-xylulose-5-phosphate synthase: dxs (BSS2_I0426).
2. 1-Deoxy-D-xylulose 5-phosphate <=> 2-C-Methyl-D-erythritol 4-phosphate. Reaction R05688. No gene is listed for this step.
3. 2-C-Methyl-D-erythritol 4-phosphate <=> 4-(Cytidine 5'-diphospho)-2-C-methyl-D-erythritol. 2-C-Methyl-D-erythritol 4-phosphate + CTP <=> 4-(Cytidine 5'-diphospho)-2-C-methyl-D-erythritol + Diphosphate (R05633, EC 2.7.7.60). Catalysed by 2-C-methyl-D-erythritol 4-phosphate cytidylyltransferase / 2-C-methyl-D-erythritol 2,4-cyclodiphosphate synthase: ispDF (BSS2_I1089).
4. 4-(Cytidine 5'-diphospho)-2-C-methyl-D-erythritol <=> 2-Phospho-4-(cytidine 5'-diphospho)-2-C-methyl-D-erythritol. 4-(Cytidine 5'-diphospho)-2-C-methyl-D-erythritol + ATP <=> 2-Phospho-4-(cytidine 5'-diphospho)-2-C-methyl-D-erythritol + ADP (R05634, EC 2.7.1.148). Catalysed by 4-diphosphocytidyl-2-C-methyl-D-erythritol kinase: ispE (BSS2_I0387).
5. 2-Phospho-4-(cytidine 5'-diphospho)-2-C-methyl-D-erythritol <=> 2-C-Methyl-D-erythritol 2,4-cyclodiphosphate. 2-Phospho-4-(cytidine 5'-diphospho)-2-C-methyl-D-erythritol <=> 2-C-Methyl-D-erythritol 2,4-cyclodiphosphate + CMP (R05637, EC 4.6.1.12). Catalysed by 2-C-methyl-D-erythritol 4-phosphate cytidylyltransferase / 2-C-methyl-D-erythritol 2,4-cyclodiphosphate synthase: ispDF.
6. 2-C-Methyl-D-erythritol 2,4-cyclodiphosphate <=> 1-Hydroxy-2-methyl-2-butenyl 4-diphosphate. 2-C-Methyl-D-erythritol 2,4-cyclodiphosphate + 2 Reduced ferredoxin <=> 1-Hydroxy-2-methyl-2-butenyl 4-diphosphate + H2O + 2 Oxidized ferredoxin (R08689, EC 1.17.7.1). Catalysed by (E)-4-hydroxy-3-methylbut-2-enyl-diphosphate synthase: ispG (BSS2_I1722). Alternatively: 1-Hydroxy-2-methyl-2-butenyl 4-diphosphate + H2O + Oxidized flavodoxin <=> 2-C-Methyl-D-erythritol 2,4-cyclodiphosphate + Reduced flavodoxin (R10859, EC 1.17.7.3). Catalysed by (E)-4-hydroxy-3-methylbut-2-enyl-diphosphate synthase: ispG.
7. 1-Hydroxy-2-methyl-2-butenyl 4-diphosphate <=> Isopentenyl diphosphate. 1-Hydroxy-2-methyl-2-butenyl 4-diphosphate + 2 Reduced ferredoxin + 2 H+ <=> Isopentenyl diphosphate + 2 Oxidized ferredoxin + H2O (R05884, EC 1.17.7.4). Catalysed by 4-hydroxy-3-methylbut-2-en-1-yl diphosphate reductase: ispH (BSS2_I0465).
8. Isopentenyl diphosphate <=> Dimethylallyl diphosphate. Reaction R01123. No gene is listed for this step.

Reaction sequence 61 (genes listed for only part of it):
1. Chorismate <=> 4-Hydroxybenzoate. Reaction R01302. No gene is listed for this step.
2. 4-Hydroxybenzoate + all-trans-Polyprenyl diphosphate <=> 4-Hydroxy-3-polyprenylbenzoate. all-trans-Polyprenyl diphosphate + 4-Hydroxybenzoate <=> 4-Hydroxy-3-polyprenylbenzoate + Diphosphate (R05000, EC 2.5.1.39). Catalysed by 4-hydroxybenzoate polyprenyltransferase: ubiA (BSS2_I0407).
3. 4-Hydroxy-3-polyprenylbenzoate <=> 2-Polyprenylphenol. 2-Polyprenylphenol + CO2 <=> 4-Hydroxy-3-polyprenylbenzoate (R04985, EC 4.1.1.98). Catalysed by 4-hydroxy-3-polyprenylbenzoate decarboxylase: ubiD (BSS2_II0277); flavin prenyltransferase: BSS2_II0278.
4. 2-Polyprenylphenol <=> 2-Polyprenyl-6-hydroxyphenol. 2-Polyprenylphenol + Prephenate + Acceptor <=> 2-Polyprenyl-6-hydroxyphenol + Phenylpyruvate + CO2 + Reduced acceptor (R13439, EC 1.97.1.15). Catalysed by 2-(all-trans-polyprenyl)phenol 6-hydroxylase (prephenate) UbiU: BSS2_II0275; 2-(all-trans-polyprenyl)phenol 6-hydroxylase (prephenate) UbiV: BSS2_II0274.
5. 2-Polyprenyl-6-hydroxyphenol <=> 2-Polyprenyl-6-methoxyphenol. 2-Polyprenyl-6-hydroxyphenol + S-Adenosyl-L-methionine <=> 2-Polyprenyl-6-methoxyphenol + S-Adenosyl-L-homocysteine (R08769, EC 2.1.1.222). Catalysed by 2-polyprenyl-6-hydroxyphenyl methylase / 3-demethylubiquinone-9 3-methyltransferase: ubiG (BSS2_I1811).
6. 2-Polyprenyl-6-methoxyphenol <=> 2-Methoxy-6-all-trans-polyprenyl-1,4-benzoquinol. 2-Polyprenyl-6-methoxyphenol + Prephenate + Acceptor <=> 2-Methoxy-6-all-trans-polyprenyl-1,4-benzoquinol + Phenylpyruvate + CO2 + Reduced acceptor (R13440, EC 1.97.1.15). Catalysed by 2-(all-trans-polyprenyl)phenol 6-hydroxylase (prephenate) UbiU: BSS2_II0275; 2-(all-trans-polyprenyl)phenol 6-hydroxylase (prephenate) UbiV: BSS2_II0274.
7. 2-Methoxy-6-all-trans-polyprenyl-1,4-benzoquinol <=> 5-Methoxy-2-methyl-3-(all-trans-polyprenyl)benzene-1,4-diol. S-Adenosyl-L-methionine + 2-Methoxy-6-all-trans-polyprenyl-1,4-benzoquinol <=> S-Adenosyl-L-homocysteine + 5-Methoxy-2-methyl-3-(all-trans-polyprenyl)benzene-1,4-diol (R09737, EC 2.1.1.201). Catalysed by demethylmenaquinone methyltransferase / 2-methoxy-6-polyprenyl-1,4-benzoquinol methylase: ubiE (BSS2_II1014).
8. 5-Methoxy-2-methyl-3-(all-trans-polyprenyl)benzene-1,4-diol <=> 3-Demethylubiquinol. 5-Methoxy-2-methyl-3-(all-trans-polyprenyl)benzene-1,4-diol + Prephenate + Acceptor <=> 3-Demethylubiquinol + Phenylpyruvate + CO2 + Reduced acceptor (R13441, EC 1.97.1.15). Catalysed by 2-(all-trans-polyprenyl)phenol 6-hydroxylase (prephenate) UbiU: BSS2_II0275; 2-(all-trans-polyprenyl)phenol 6-hydroxylase (prephenate) UbiV: BSS2_II0274.
9. 3-Demethylubiquinol <=> Ubiquinol. S-Adenosyl-L-methionine + 3-Demethylubiquinol <=> S-Adenosyl-L-homocysteine + Ubiquinol (R12657, EC 2.1.1.64). Catalysed by 2-polyprenyl-6-hydroxyphenyl methylase / 3-demethylubiquinone-9 3-methyltransferase: ubiG.

Reaction sequence 62:
1. L-Glutamine <=> Carbamoyl phosphate. 2 ATP + L-Glutamine + HCO3- + H2O <=> 2 ADP + Orthophosphate + L-Glutamate + Carbamoyl phosphate (R00575, EC 6.3.5.5). Catalysed by carbamoyl-phosphate synthase large subunit: carB (BSS2_I1446); carbamoyl-phosphate synthase small subunit: carA (BSS2_I1441).
2. Carbamoyl phosphate <=> N-Carbamoyl-L-aspartate. Carbamoyl phosphate + L-Aspartate <=> Orthophosphate + N-Carbamoyl-L-aspartate (R01397, EC 2.1.3.2). Catalysed by aspartate carbamoyltransferase catalytic subunit: pyrB (BSS2_II0571).
3. N-Carbamoyl-L-aspartate <=> (S)-Dihydroorotate. (S)-Dihydroorotate + H2O <=> N-Carbamoyl-L-aspartate (R01993, EC 3.5.2.3). Catalysed by dihydroorotase: pyrC-1 (BSS2_I0650), pyrC-2 (BSS2_II0572).
4. (S)-Dihydroorotate <=> Orotate. (S)-Dihydroorotate + Quinone <=> Orotate + Hydroquinone (R01868, EC 1.3.5.2). Catalysed by dihydroorotate dehydrogenase: pyrD (BSS2_I0307).
5. Orotate + 5-Phospho-alpha-D-ribose 1-diphosphate <=> Orotidine 5'-phosphate. Orotidine 5'-phosphate + Diphosphate <=> Orotate + 5-Phospho-alpha-D-ribose 1-diphosphate (R01870, EC 2.4.2.10). Catalysed by orotate phosphoribosyltransferase: pyrE (BSS2_I0635).
6. Orotidine 5'-phosphate <=> UMP. Orotidine 5'-phosphate <=> UMP + CO2 (R00965, EC 4.1.1.23). Catalysed by orotidine-5'-phosphate decarboxylase: pyrF (BSS2_I2062).

Reaction sequence 63 (genes listed for only part of it):
1. D-Erythrose 4-phosphate <=> 4-Phospho-D-erythronate. Reaction R01825. No gene is listed for this step.
2. 4-Phospho-D-erythronate <=> 2-Oxo-3-hydroxy-4-phosphobutanoate. Reaction R04210. No gene is listed for this step.
3. 2-Oxo-3-hydroxy-4-phosphobutanoate <=> O-Phospho-4-hydroxy-L-threonine. O-Phospho-4-hydroxy-L-threonine + 2-Oxoglutarate <=> 2-Oxo-3-hydroxy-4-phosphobutanoate + L-Glutamate (R05085, EC 2.6.1.52). Catalysed by phosphoserine aminotransferase: serC.
4. O-Phospho-4-hydroxy-L-threonine <=> 2-Amino-3-oxo-4-phosphonooxybutyrate. O-Phospho-4-hydroxy-L-threonine + NAD+ <=> 2-Amino-3-oxo-4-phosphonooxybutyrate + NADH + H+ (R05681, EC 1.1.1.262). Catalysed by 4-hydroxythreonine-4-phosphate dehydrogenase: pdxA (BSS2_I0665).
5. 2-Amino-3-oxo-4-phosphonooxybutyrate <=> 3-Amino-2-oxopropyl phosphate. 2-Amino-3-oxo-4-phosphonooxybutyrate <=> 3-Amino-2-oxopropyl phosphate + CO2 (R07406, EC 1.1.1.262). Catalysed by 4-hydroxythreonine-4-phosphate dehydrogenase: pdxA.
6. 3-Amino-2-oxopropyl phosphate <=> Pyridoxine phosphate. 3-Amino-2-oxopropyl phosphate + 1-Deoxy-D-xylulose 5-phosphate <=> Pyridoxine phosphate + Orthophosphate + 2 H2O (R05838, EC 2.6.99.2). Catalysed by pyridoxine 5-phosphate synthase: BSS2_I1345.
7. Pyridoxine phosphate <=> Pyridoxal phosphate. Pyridoxine phosphate + Oxygen <=> Hydrogen peroxide + Pyridoxal phosphate (R00278, EC 1.4.3.5). Catalysed by pyridoxamine 5'-phosphate oxidase: pdxH (BSS2_I0408).

Reaction sequence 64 (genes listed for only part of it):
1. Betaine <=> N,N-Dimethylglycine. Betaine + NADH + H+ + Oxygen <=> N,N-Dimethylglycine + NAD+ + Formaldehyde + H2O (R13016, EC 1.14.13.251). Catalysed by glycine betaine monooxygenase A: BSS2_I1419; glycine betaine monooxygenase B: BSS2_I1420.
2. N,N-Dimethylglycine <=> Sarcosine. Reaction R01564 or R01565 or R13028. No gene is listed for this step.
3. Sarcosine <=> Glycine. Sarcosine + H2O + Oxygen <=> Glycine + Formaldehyde + Hydrogen peroxide (R00610, EC 1.5.3.1). Catalysed by sarcosine oxidase, subunit alpha: soxA (BSS2_I0224); sarcosine oxidase, subunit beta: soxB (BSS2_I0222); sarcosine oxidase, subunit delta: soxD (BSS2_I0223); sarcosine oxidase, subunit gamma: soxG (BSS2_I0225). Alternatively: Sarcosine + Tetrahydrofolate + Oxygen <=> Glycine + 5,10-Methylenetetrahydrofolate + Hydrogen peroxide (R12967, EC 1.5.3.24). Catalysed by sarcosine oxidase, subunit alpha: soxA; sarcosine oxidase, subunit beta: soxB; sarcosine oxidase, subunit delta: soxD; sarcosine oxidase, subunit gamma: soxG.
4. Glycine <=> L-Serine. 5,10-Methylenetetrahydrofolate + Glycine + H2O <=> Tetrahydrofolate + L-Serine (R00945, EC 2.1.2.1). Catalysed by glycine hydroxymethyltransferase: glyA (BSS2_I0747).
5. L-Serine <=> Pyruvate. L-Serine <=> Pyruvate + Ammonia (R00220, EC 4.3.1.17, 4.3.1.19). Catalysed by L-serine dehydratase: sda (BSS2_I1144); threonine dehydratase: BSS2_I1023.

Reaction sequence 65 (genes listed for only part of it):
1. Oxaloacetate + Propanoyl-CoA <=> 2-Methylcitrate. Reaction R00931. No gene is listed for this step.

Name of this pathway: Metabolic pathways - Brucella suis bv. 1
KEGG pathway bsf01100
